Path2Models BMID000000142110: Valine, leucine and isoleucine biosynthesis
Organism: Aggregatibacter actinomycetemcomitans D7S-1
13 reactions and 4 genes.
The model assigns no subsystems; reactions are grouped by the KEGG pathway of their KEGG reaction, so a group may be only a fragment of its pathway. Arrows are two-way because the pipeline did not curate directions.

1. L-Valine:pyruvate aminotransferase, EC 2.6.1.66
   3-methyl-2-oxobutanoate + L-alanine zwitterion <=> L-valine zwitterion + pyruvate  (intracellular)
   Genes: D7S_01918 or D7S_00229

2. pyruvate:2-oxobutanoate acetaldehydetransferase (decarboxylating), EC 2.2.1.6, 4.1.3.18
   H(+) + 2-oxobutanoate + pyruvate <=> (S)-2-hydroxy-2-ethyl-3-oxobutanoate + CO(2)  (intracellular)
   Genes: D7S_00873

3. (S)-2-Aceto-2-hydroxybutanoate:NADP+ oxidoreductase (isomerizing), EC 1.1.1.86, 5.4.99.3
   (S)-2-hydroxy-2-ethyl-3-oxobutanoate <=> (R)-3-hydroxy-3-methyl-2-oxopentanoate  (intracellular)
   Genes: D7S_00950

4. (R)-2,3-Dihydroxy-3-methylpentanoate:NADP+ oxidoreductase (isomerizing), EC 1.1.1.86
   H(+) + (R)-3-hydroxy-3-methyl-2-oxopentanoate + NADPH <=> (2R,3R)-2,3-dihydroxy-3-methylpentanoate + NADP(+)  (intracellular)
   Genes: D7S_00950

5. (R)-2,3-Dihydroxy-3-methylbutanoate:NADP+ oxidoreductase (isomerizing), EC 1.1.1.86
   H(+) + 3-hydroxy-3-methyl-2-oxobutanoate + NADPH <=> NADP(+) + 2,3-dihydroxy-3-methylbutanoate  (intracellular)
   Genes: D7S_00950

6. pyruvate:pyruvate acetaldehydetransferase (decarboxylating), EC 2.2.1.6, 4.1.3.18
   H(+) + 2 pyruvate <=> CO(2) + 2-acetyllactate  (intracellular)
   Genes: D7S_00873

7. 2-Acetolactate methylmutase, EC 1.1.1.86, 5.4.99.3
   3-hydroxy-3-methyl-2-oxobutanoate <=> 2-acetyllactate  (intracellular)
   Genes: D7S_00950

8. L-Valine:2-oxoglutarate aminotransferase, EC 2.6.1.42, 2.6.1.6
   3-methyl-2-oxobutanoate + L-glutamate <=> L-valine zwitterion + 2-oxoglutarate  (intracellular)
   Genes: D7S_00229 or D7S_01918

9. L-Isoleucine:2-oxoglutarate aminotransferase, EC 2.6.1.42, 2.6.1.67
   2-oxoglutarate + L-isoleucine zwitterion <=> (S)-3-methyl-2-oxovalerate + L-glutamate  (intracellular)
   Genes: D7S_00229

10. L-Isoleucine:NAD+ oxidoreductase(deaminating), EC 1.4.1.9
   H2O + L-isoleucine zwitterion + NAD(+) <=> H(+) + NADH(2-) + NH4(+) + (S)-3-methyl-2-oxovalerate  (intracellular)
   Genes: D7S_00229

11. L-leucine:NAD+ oxidoreductase (deaminating), EC 1.4.1.9
   H(+) + NADH(2-) + NH4(+) + 4-methyl-2-oxopentanoate <=> L-leucine zwitterion + H2O + NAD(+)  (intracellular)
   Genes: D7S_00229

12. L-Leucine:2-oxoglutarate aminotransferase, EC 2.6.1.42, 2.6.1.6, 2.6.1.67
   4-methyl-2-oxopentanoate + L-glutamate <=> L-leucine zwitterion + 2-oxoglutarate  (intracellular)
   Genes: D7S_00229

13. L-Valine:NAD+ oxidoreductase(deaminating), EC 1.4.1.23, 1.4.1.9
   H(+) + NADH(2-) + NH4(+) + 3-methyl-2-oxobutanoate <=> L-valine zwitterion + H2O + NAD(+)  (intracellular)
   Genes: D7S_00229 or D7S_01918

Genes: D7S_00229, D7S_01918, D7S_00950, D7S_00873